# Cardiolipin Biosynthesis CL(a-13:0/i-15:0/18:0/18:0) (SMP0506865)

Organism: Mus musculus
Category: Metabolite Pathway / Metabolic

## Reactions among these elements
1. Dihydroxyacetone phosphate + NADH => Glycerol 3-phosphate + NAD; enzyme: Glycerol-3-phosphate dehydrogenase [NAD(+)], cytoplasmic (Gpd1)
2. Anteisotridecanoyl-CoA + Glycerol 3-phosphate => Coenzyme A + LysoPA(a-13:0/0:0); enzyme: Glycerol-3-phosphate acyltransferase
3. LysoPA(a-13:0/0:0) + Isopentadecanoyl-CoA => PA(a-13:0/i-15:0) + Coenzyme A; enzyme: 1-Acyl-sn-glycerol-3-phosphate acyltransferase epsilon
4. Cytidine triphosphate + PA(a-13:0/i-15:0) => Pyrophosphate + CDP-DG(a-13:0/i-15:0); enzyme: Phosphatidate cytidylyltransferase 2
5. CDP-DG(a-13:0/i-15:0) + Glycerol 3-phosphate => PGP(a-13:0/i-15:0) + Cytidine monophosphate; enzyme: CDP-diacylglycerol--glycerol-3-phosphate 3-phosphatidyltransferase, mitochondrial

## Proteins
Glycerol-3-phosphate dehydrogenase [NAD(+)], cytoplasmic (Gpd1, P13707); Glycerol-3-phosphate dehydrogenase [NAD(+)], cytoplasmic (Gpd1, Q5DTS5); 1-Acyl-sn-glycerol-3-phosphate acyltransferase epsilon (Agpat5, Q9D1E8); 1-acyl-sn-glycerol-3-phosphate acyltransferase epsilon (Agpat5, Q8CGN6); Phosphatidate cytidylyltransferase 2 (Cds2, Q99L43); Phosphatidate cytidylyltransferase 2 (Cds2, Q6NSU1); CDP-diacylglycerol--glycerol-3-phosphate 3-phosphatidyltransferase, mitochondrial (Pgs1, Q8BHF7); CDP-diacylglycerol--glycerol-3-phosphate 3-phosphatidyltransferase, mitochondrial (Pgs1, Q8R4R7); Phosphatidylglycerophosphatase and protein-tyrosine phosphatase 1 (Ptpmt1, Q66GT5); Phosphatidylglycerophosphatase and protein-tyrosine phosphatase 1 (Ptpmt1, Q9D622); Glycerol-3-phosphate acyltransferase; Cardiolipin synthase

## Genes in the diagram
Gpam, Crls1

## Metabolites
Anteisotridecanoyl-CoA; CDP-DG(18:0/18:0); CDP-DG(a-13:0/i-15:0); Coenzyme A; Cytidine monophosphate; Cytidine triphosphate; Dihydroxyacetone phosphate; Glycerol 3-phosphate; Hydrogen Ion; Isopentadecanoyl-CoA; LysoPA(a-13:0/0:0); NAD; NADH; PA(a-13:0/i-15:0); PG(16:0/16:0); PGP(a-13:0/i-15:0); Phosphate; Pyrophosphate; Water

## Description
Cardiolipin (CL) is an important component of the inner mitochondrial membrane where it constitutes about 20% of the total lipid composition. It is essential for the optimal function of numerous enzymes that are involved in mitochondrial energy metabolism (Wikipedia). Cardiolipin biosynthesis occurs mainly in the mitochondria, but there also exists an alternative synthesis route for CDP-diacylglycerol that takes place in the endoplasmic reticulum. This second route may supplement this pathway. All membrane-localized enzymes are coloured dark green in the image. First, dihydroxyacetone phosphate (or glycerone phosphate) from glycolysis is used by the cytosolic enzyme glycerol-3-phosphate dehydrogenase [NAD(+)] to synthesize sn-glycerol 3-phosphate. Second, the mitochondrial outer membrane enzyme glycerol-3-phosphate acyltransferase esterifies an acyl-group to the sn-1 position of sn-glycerol 3-phosphate to form 1-acyl-sn-glycerol 3-phosphate (lysophosphatidic acid or LPA). Third, the enzyme 1-acyl-sn-glycerol-3-phosphate acyltransferase converts LPA into phosphatidic acid (PA or 1,2-diacyl-sn-glycerol 3-phosphate) by esterifying an acyl-group to the sn-2 position of the glycerol backbone. PA is then transferred to the inner mitochondrial membrane to continue cardiolipin synthesis. Fourth, magnesium-dependent phosphatidate cytidylyltransferase catalyzes the conversion of PA into CDP-diacylglycerol. Fifth, CDP-diacylglycerol--glycerol-3-phosphate 3-phosphatidyltransferase synthesizes phosphatidylglycerophosphate (PGP). Sixth, phosphatidylglycerophosphatase and protein-tyrosine phosphatase dephosphorylates PGP to form phosphatidylglycerol (PG). Last, cardiolipin synthase catalyzes the synthesis of cardiolipin by transferring a phosphatidyl group from a second CDP-diacylglycerol to PG. It requires a divalent metal cation cofactor.

## References
PMID 3027100, PMID 3755721, PMID 3015943, PMID 1721057, PMID 16682971, PMID 16141072